Path2Models BMID000000141938: Linoleic acid metabolism
Organism: Parvibaculum lavamentivorans (strain DS-1 / DSM 13023 / NCIMB 13966)
1 reaction and 3 genes.
The model assigns no subsystems; reactions are grouped by the KEGG pathway of their KEGG reaction, so a group may be only a fragment of its pathway. Arrows are two-way because the pipeline did not curate directions.

1. Linoleoyl-CoA,hydrogen-donor:oxygen oxidoreductase (MNXR60361_i), EC 1.14.19.-, 1.14.19.3
   2 H2O + gamma-linolenate + an oxidized electron acceptor ⇌ AH2 + linoleate + dioxygen  (intracellular)
   Genes: MetaCyc_GHQA_660_MONOMER or MetaCyc_GHQA_2606_MONOMER or MetaCyc_GHQA_3328_MONOMER
   KEGG R07063